Cardiolipin Biosynthesis CL(20:4(5Z,8Z,11Z,14Z)/16:0/22:5(7Z,10Z,13Z,16Z,19Z)/16:0) (SMP0072003, PW073019)

Organism: Mus musculus
Category: Metabolic

Reactions
1. NADH + Dihydroxyacetone phosphate + Hydrogen Ion => NAD + Glycerol 3-phosphate; catalyst: Glycerol-3-phosphate dehydrogenase [NAD(+)], cytoplasmic (Gpd1)
2. Arachidonyl-CoA + Glycerol 3-phosphate => Coenzyme A + LPA(20:4(5Z,8Z,11Z,14Z)/0:0); catalyst: Glycerol-3-phosphate acyltransferase 1, mitochondrial (Gpam)
3. LPA(20:4(5Z,8Z,11Z,14Z)/0:0) + Palmityl-CoA => Coenzyme A + PA(20:4(5Z,8Z,11Z,14Z)/16:0); catalyst: 1-acyl-sn-glycerol-3-phosphate acyltransferase epsilon (Agpat5)
4. Transport: PA(20:4(5Z,8Z,11Z,14Z)/16:0) [Mitochondrial Outer Membrane] => PA(20:4(5Z,8Z,11Z,14Z)/16:0) [Mitochondrial Inner Membrane]
5. Cytidine triphosphate + PA(20:4(5Z,8Z,11Z,14Z)/16:0) => Pyrophosphate + CDP-DG(20:4(5Z,8Z,11Z,14Z)/16:0); catalyst: Phosphatidate cytidylyltransferase 2 (Cds2); EC 2.7.7.41
6. Glycerol 3-phosphate + CDP-DG(20:4(5Z,8Z,11Z,14Z)/16:0) => Cytidine monophosphate + PGP(20:4(5Z,8Z,11Z,14Z)/16:0); catalyst: CDP-diacylglycerol--glycerol-3-phosphate 3-phosphatidyltransferase, mitochondrial (Pgs1); EC 2.7.8.5
7. Water + PGP(20:4(5Z,8Z,11Z,14Z)/16:0) => PG(20:4(5Z,8Z,11Z,14Z)/16:0) + Phosphate; catalyst: Phosphatidylglycerophosphatase and protein-tyrosine phosphatase 1 (Ptpmt1)
8. PG(20:4(5Z,8Z,11Z,14Z)/16:0) + CDP-DG(22:5(7Z,10Z,13Z,16Z,19Z)/16:0) => Cytidine monophosphate + CL(20:4(5Z,8Z,11Z,14Z)/16:0/22:5(7Z,10Z,13Z,16Z,19Z)/16:0); catalyst: Cardiolipin synthase (CMP-forming) (Crls1)

Linked pathways
Glycolysis via Dihydroxyacetone phosphate

Proteins
Glycerol-3-phosphate acyltransferase 1, mitochondrial (Gpam, Q61586); Phosphatidylglycerophosphatase and protein-tyrosine phosphatase 1 (Ptpmt1, Q66GT5); CDP-diacylglycerol--glycerol-3-phosphate 3-phosphatidyltransferase, mitochondrial (Pgs1, Q8BHF7); Phosphatidate cytidylyltransferase 2 (Cds2, Q99L43); 1-acyl-sn-glycerol-3-phosphate acyltransferase epsilon (Agpat5, Q9D1E8); Cardiolipin synthase (CMP-forming) (Crls1, Q80ZM8); Glycerol-3-phosphate dehydrogenase [NAD(+)], cytoplasmic (Gpd1, P13707)

Metabolites
Arachidonyl-CoA; CDP-DG(20:4(5Z,8Z,11Z,14Z)/16:0); CDP-DG(22:5(7Z,10Z,13Z,16Z,19Z)/16:0); CL(20:4(5Z,8Z,11Z,14Z)/16:0/22:5(7Z,10Z,13Z,16Z,19Z)/16:0); Coenzyme A; Cytidine monophosphate; Cytidine triphosphate; Dihydroxyacetone phosphate; Glycerol 3-phosphate; Hydrogen Ion; LPA(20:4(5Z,8Z,11Z,14Z)/0:0); NAD; NADH; PA(20:4(5Z,8Z,11Z,14Z)/16:0); PG(20:4(5Z,8Z,11Z,14Z)/16:0); PGP(20:4(5Z,8Z,11Z,14Z)/16:0); Palmityl-CoA; Phosphate; Pyrophosphate; Water

Description
Cardiolipin (CL) is an important component of the inner mitochondrial membrane where it constitutes about 20% of the total lipid composition. It is essential for the optimal function of numerous enzymes that are involved in mitochondrial energy metabolism (Wikipedia). Cardiolipin biosynthesis occurs mainly in the mitochondria, but there also exists an alternative synthesis route for CDP-diacylglycerol that takes place in the endoplasmic reticulum. This second route may supplement this pathway. All membrane-localized enzymes are coloured dark green in the image. First, dihydroxyacetone phosphate (or glycerone phosphate) from glycolysis is used by the cytosolic enzyme glycerol-3-phosphate dehydrogenase [NAD(+)] to synthesize sn-glycerol 3-phosphate. Second, the mitochondrial outer membrane enzyme glycerol-3-phosphate acyltransferase esterifies an acyl-group to the sn-1 position of sn-glycerol 3-phosphate to form 1-acyl-sn-glycerol 3-phosphate (lysophosphatidic acid or LPA). Third, the enzyme 1-acyl-sn-glycerol-3-phosphate acyltransferase converts LPA into phosphatidic acid (PA or 1,2-diacyl-sn-glycerol 3-phosphate) by esterifying an acyl-group to the sn-2 position of the glycerol backbone. PA is then transferred to the inner mitochondrial membrane to continue cardiolipin synthesis. Fourth, magnesium-dependent phosphatidate cytidylyltransferase catalyzes the conversion of PA into CDP-diacylglycerol. Fifth, CDP-diacylglycerol--glycerol-3-phosphate 3-phosphatidyltransferase synthesizes phosphatidylglycerophosphate (PGP). Sixth, phosphatidylglycerophosphatase and protein-tyrosine phosphatase dephosphorylates PGP to form phosphatidylglycerol (PG). Last, cardiolipin synthase catalyzes the synthesis of cardiolipin by transferring a phosphatidyl group from a second CDP-diacylglycerol to PG. It requires a divalent metal cation cofactor.